One subsystem of Path2Models BMID000000140733, a genome-scale metabolic model of Helicobacter pylori (strain ATCC 700392 / 26695): 3 reactions and 3 genes.
The model assigns no subsystems; reactions are grouped by the KEGG pathway of their KEGG reaction, so a group may be only a fragment of its pathway. Arrows are two-way because the pipeline did not curate directions.

reaction | equation | compartment | EC | gene rule | PMID
NAD-dependent threonine 4-phosphate dehydrogenase | 2 H(+) + NADH(2-) + (2S)-2-amino-3-oxo-4-(phosphonatooxy)butanoate ⇌ 4-(phosphonooxy)-L-threonine + NAD(+) | intracellular | 1.1.1.262 | HP1583 | -
O-Phospho-4-hydroxy-L-threonine phospho-lyase (adding water) | H2O + 4-(phosphonooxy)-L-threonine ⇌ 4-hydroxy-L-threonine + phosphate | intracellular | 4.2.3.1 | HP0098 | -
pyridoxine 5'-phosphate synthase | H(+) + 2 H2O + pyridoxine 5'-phosphate(2-) + phosphate ⇌ 3-ammonio-2-oxopropyl phosphate(1-) + 1-deoxy-D-xylulose 5-phosphate(2-) | intracellular | 2.6.99.2 | HP1582 | -

Genes: HP0098, HP1583, HP1582

Subsystem: Vitamin B6 metabolism